A KEGG organism pathway
Organism: Francisella tularensis subsp. mediasiatica FSC147 (Prokaryotes > Bacteria > other Gammaproteobacteria > Francisella)
The steps and any description are KEGG's general ones. This genome's genes are matched to them by orthology.

[Reactions]
* L-Selenocysteine => L-Alanine + Hydrogen selenide. L-Selenocysteine + Reduced acceptor <=> Hydrogen selenide + L-Alanine + Acceptor (R03599, EC 4.4.1.16). Catalysed by cysteine desulfurase / selenocysteine lyase: sufS (FTM_1266).
* Selenite => Hydrogen selenide. Hydrogen selenide + 3 NADP+ + 3 H2O <=> Selenite + 3 NADPH + 5 H+ (R03596, EC 1.8.1.9). Catalysed by thioredoxin reductase (NADPH): trxB (FTM_1414).
* Methylselenic acid => Methaneselenol. 2 NADPH + 2 H+ + Methylselenic acid <=> 2 NADP+ + 2 H2O + Methaneselenol (R09372, EC 1.8.1.9). Catalysed by thioredoxin reductase (NADPH): trxB.

The pathway described above: Selenocompound metabolism - Francisella tularensis subsp. mediasiatica FSC147
KEGG pathway ftm00450
Class: Metabolism > Metabolism of other amino acids
